linoleate biosynthesis II (animals) in Enterobacter hormaechei
Subsystem of Enterobacter-Hormaechei (paromita98/RECONSTRUCTION-OF-GENOME-SCALE-METABOLIC-MODEL), a genome-scale metabolic model of Enterobacter hormaechei. It holds 33 reactions.

1. Butanoate:CoA ligase (AMP-forming), EC 6.2.1.3
   ATP + CoA + Butyrate → PPi + H+ + AMP + Butyryl-CoA  (cytosol)

2. Palmitate:CoA ligase (AMP-forming), EC 6.2.1.3
   ATP + CoA + Palmitate → PPi + H+ + AMP + Palmitoyl-CoA  (cytosol)

3. FACOAL140(ISO), EC 6.2.1.3
   ATP + CoA + fa1 → PPi + AMP + fa1coa  (cytosol)

4. FACOAL150(anteiso), EC 6.2.1.3
   ATP + CoA + fa4 → PPi + AMP + fa4coa  (cytosol)

5. FACOAL150(ISO), EC 6.2.1.3
   ATP + CoA + fa3 → PPi + AMP + fa3coa  (cytosol)

6. FACOAL160(ISO), EC 6.2.1.3
   ATP + CoA + fa6 → PPi + AMP + fa6coa  (cytosol)

7. FACOAL170(anteiso), EC 6.2.1.3
   ATP + CoA + fa12 → PPi + AMP + fa12coa  (cytosol)

8. FACOAL170(ISO), EC 6.2.1.3
   ATP + CoA + fa11 → PPi + AMP + fa11coa  (cytosol)

9. acyl-coenzyme A ligase, EC 6.2.1.3
   ATP + CoA + Myristic acid → PPi + H+ + AMP + Myristoyl-CoA  (cytosol)

10. fatty-acid-CoA ligase (decanoate transport via vectoral Co-A coupling), EC 6.2.1.3
   ATP [cytosol] + CoA [cytosol] + H+ [extracellular space] + Decanoate [extracellular space] → PPi [cytosol] + 2 H+ [cytosol] + AMP [cytosol] + Decanoyl-CoA [cytosol]

11. fatty-acid-CoA ligase (dodecanoate transport via vectoral Co-A coupling), EC 6.2.1.3
   ATP [cytosol] + CoA [cytosol] + H+ [extracellular space] + ddca [extracellular space] → PPi [cytosol] + 2 H+ [cytosol] + AMP [cytosol] + Lauroyl-CoA [cytosol]

12. fatty-acid-CoA ligase (tetradecanoate transport via vectoral Co-A coupling), EC 6.2.1.3
   ATP [cytosol] + CoA [cytosol] + H+ [extracellular space] + Myristic acid [extracellular space] → PPi [cytosol] + 2 H+ [cytosol] + AMP [cytosol] + Myristoyl-CoA [cytosol]

13. fatty-acid-CoA ligase (tetradecenoate transport via vectoral Co-A coupling), EC 6.2.1.3
   ATP [cytosol] + CoA [cytosol] + H+ [extracellular space] + tetradecenoate [extracellular space] → PPi [cytosol] + H+ [cytosol] + AMP [cytosol] + Tetradecenoyl-CoA [cytosol]

14. fatty-acid-CoA ligase (hexadecanoate transport via vectoral Co-A coupling), EC 6.2.1.3
   ATP [cytosol] + CoA [cytosol] + H+ [extracellular space] + Palmitate [extracellular space] → PPi [cytosol] + 2 H+ [cytosol] + AMP [cytosol] + Palmitoyl-CoA [cytosol]

15. fatty-acid-CoA ligase (hexadecenoate transport via vectoral Co-A coupling), EC 6.2.1.3
   ATP [cytosol] + CoA [cytosol] + H+ [extracellular space] + hexadecenoate [extracellular space] → PPi [cytosol] + H+ [cytosol] + AMP [cytosol] + Hexadecenoyl-CoA [cytosol]

16. fatty-acid-CoA ligase (octadecanoate transport via vectoral Co-A coupling), EC 6.2.1.3
   ATP [cytosol] + CoA [cytosol] + H+ [extracellular space] + ocdca [extracellular space] → PPi [cytosol] + 2 H+ [cytosol] + AMP [cytosol] + strcoa [cytosol]

17. fatty-acid-CoA ligase (octadecenoate transport via vectoral Co-A coupling), EC 6.2.1.3
   ATP [cytosol] + CoA [cytosol] + H+ [extracellular space] + octadecenoate [extracellular space] → PPi [cytosol] + H+ [cytosol] + AMP [cytosol] + Octadecenoyl-CoA [cytosol]

18. fatty-acid-CoA ligase (hexanoate transport via vectoral Co-A coupling), EC 6.2.1.3
   ATP [cytosol] + CoA [cytosol] + H+ [extracellular space] + Hexanoate [extracellular space] → PPi [cytosol] + 2 H+ [cytosol] + AMP [cytosol] + Hexanoyl-CoA [cytosol]

19. fatty-acid-CoA ligase (octanoate transport via vectoral Co-A coupling), EC 6.2.1.3
   ATP [cytosol] + CoA [cytosol] + H+ [extracellular space] + octanoate [extracellular space] → PPi [cytosol] + 2 H+ [cytosol] + AMP [cytosol] + Octanoyl-CoA [cytosol]

20. octanoyl-CoA ligase, EC 6.2.1.3
   ATP + CoA + octanoate → PPi + H+ + AMP + Octanoyl-CoA  (cytosol)

21. fatty-acid--CoA ligase (octadecynoate), EC 6.2.1.3
   ATP + CoA + octadecynoate → PPi + AMP + Octadecynoyl-CoA  (cytosol)

22. acyl-coenzyme A ligase, EC 6.2.1.3
   ATP + CoA + ocdca → PPi + H+ + AMP + strcoa  (cytosol)

23. acyl-coenzyme A ligase, EC 6.2.1.3
   ATP + CoA + ddca → PPi + H+ + AMP + Lauroyl-CoA  (cytosol)

24. fatty-acid--CoA ligase (decanoate), peroxisomal, EC 6.2.1.3
   ATP + CoA + Decanoate → PPi + H+ + AMP + Decanoyl-CoA  (cytosol)

25. fatty-acid--CoA ligase (Iso-C16:1), EC 6.2.1.3
   ATP + CoA + Fatty acid (Iso-C16:1) ⇌ PPi + H+ + AMP + Iso-C16:1 CoA  (cytosol)

26. fatty-acid--CoA ligase (anteiso-C17:1), EC 6.2.1.3
   ATP + CoA + Fatty acid (Anteiso-C17:1) ⇌ PPi + H+ + AMP + Anteiso-C17:1 CoA  (cytosol)

27. fatty-acid--CoA ligase (Iso-C17:1), EC 6.2.1.3
   ATP + CoA + Fatty acid (Iso-C17:1) ⇌ PPi + H+ + AMP + Iso-C17:1 CoA  (cytosol)

28. fatty-acid--CoA ligase (Iso-C14:0), EC 6.2.1.3
   ATP + CoA + fa1 → PPi + AMP + Iso-C14:0 CoA  (cytosol)

29. fatty-acid--CoA ligase (anteiso-C15:0), EC 6.2.1.3
   ATP + CoA + fa4 → PPi + AMP + Anteiso-C15:0 CoA  (cytosol)

30. fatty-acid--CoA ligase (Iso-C15:0), EC 6.2.1.3
   ATP + CoA + fa3 → PPi + AMP + Iso-C15:0 CoA  (cytosol)

31. fatty-acid--CoA ligase (Iso-C16:0), EC 6.2.1.3
   ATP + CoA + fa6 → PPi + AMP + Iso-C16:0 CoA  (cytosol)

32. fatty-acid--CoA ligase (Iso-C17:0), EC 6.2.1.3
   ATP + CoA + fa11 → PPi + AMP + Iso-C17:0 CoA  (cytosol)

33. acyl coa transferase (c18:1(c9)), EC 6.2.1.3
   ATP + CoA + Oleate → PPi + H+ + AMP + cis-octadec-9-enoyl-coa  (cytosol)